Path2Models BMID000000142607: Starch and sucrose metabolism
Organism: Bifidobacterium breve (strain NCIMB 8807 / UCC2003)
25 reactions and 27 genes.
The model assigns no subsystems; reactions are grouped by the KEGG pathway of their KEGG reaction, so a group may be only a fragment of its pathway. Arrows are two-way because the pipeline did not curate directions.

reaction | equation | compartment | EC | gene rule | PMID
MNXR35757_i: alpha-D-Glucose 6-phosphate ketol-isomerase | beta-D-fructofuranose 6-phosphate(2-) ⇌ alpha-D-glucose 6-phosphate(2-) | intracellular | 5.3.1.9 | Bbr_0405 | -
MNXR34277_i: alpha-D-Glucose 1-phosphate 1,6-phosphomutase | alpha-D-glucose 6-phosphate(2-) ⇌ alpha-D-glucose 1-phosphate(2-) | intracellular | 5.4.2.10, 5.4.2.2, 5.4.2.5, 5.4.2.6, 5.4.2.8 | Bbr_1595 | -
MNXR37123_i: UTP:alpha-D-glucose-1-phosphate uridylyltransferase | H(+) + diphosphate(3-) + UDP-D-glucose(2-) ⇌ H(+) + UTP (3-) + alpha-D-glucose 1-phosphate(2-) | intracellular | 2.7.7.9 | Bbr_1025 | -
MNXR33815_i: ATP:alpha-D-glucose-1-phosphate adenylyltransferase | H(+) + ATP + alpha-D-glucose 1-phosphate(2-) ⇌ diphosphate(3-) + ADP-D-glucose | intracellular | 2.7.7.27 | Bbr_0913 | -
MNXR59368_i: ADP-glucose:1,4-alpha-D-glucan 4-alpha-D-glucosyltransferase | linear maltodextrin + ADP ⇌ ADP-D-glucose + linear maltodextrin | intracellular | 2.4.1.21 | Bbr_0942 | -
MNXR59322_i: 1,4-alpha-D-Glucan:1,4-alpha-D-glucan 6-alpha-D-(1,4-alpha-D-glucano)-transferase | linear maltodextrin ⇌ starch | intracellular | 2.4.1.18 | Bbr_0746 | -
MNXR14946_i: 1,4-alpha-D-Glucan glucanohydrolase | starch ⇌ starch + H2O | intracellular | 3.2.1.1 | Bbr_0117 | -
MNXR59323_i: 1,4-alpha-D-Glucan:orthophosphate alpha-D-glucosyltransferase | linear maltodextrin + alpha-D-glucose 1-phosphate(2-) ⇌ starch + phosphate | intracellular | 2.4.1.1 | Bbr_0060 | -
MNXR14893_i: 1,4-alpha-D-Glucan glucohydrolase | starch + H2O ⇌ starch + alpha-D-glucose | intracellular | 3.2.1.10, 3.2.1.3 | Bbr_1855 | -
MNXR61295_i: R09995 | alpha,alpha-trehalose ⇌ starch | intracellular | - | Bbr_0763 or Bbr_1647 | -
MNXR14890_i: ATP:alpha-D-glucose 6-phosphotransferase | H(+) + alpha-D-glucose 6-phosphate(2-) + ADP ⇌ ATP + alpha-D-glucose | intracellular | 2.7.1.1, 2.7.1.2 | Bbr_0161 or Bbr_1488 or Bbr_1325 | -
MNXR11052_i: sucrose alpha-glucohydrolase | sucrose + H2O ⇌ beta-D-fructofuranose + alpha-D-glucose | intracellular | 3.2.1.20, 3.2.1.21, 3.2.1.22, 3.2.1.26, 3.2.1.48 | Bbr_0111 or Bbr_1857 or Bbr_0020 or Bbr_1324 | -
MNXR59493_i: D-Glucoside glucohydrolase | H2O + D-glucoside ⇌ a primary alcohol + alpha-D-glucose | intracellular | 3.2.1.21 | Bbr_1442 or Bbr_1903 or Bbr_1907 | -
MNXR14508_i: maltose glucohydrolase | maltose + H2O ⇌ 2 alpha-D-glucose | intracellular | 3.2.1.20 | Bbr_0111 or Bbr_1857 or Bbr_0116 or Bbr_1650 | -
MNXR58100_i: Isomaltose 6-alpha-D-glucanohydrolase | H2O + isomaltose ⇌ D-glucopyranose + alpha-D-glucose | intracellular | 3.2.1.10, 3.2.1.21 | Bbr_1855 | -
MNXR14892_i: alpha-D-Glucose 6-phosphate phosphohydrolase | H2O + alpha-D-glucose 6-phosphate(2-) ⇌ phosphate + alpha-D-glucose | intracellular | 3.1.3.9 | Bbr_0161 or Bbr_1325 or Bbr_1488 | -
MNXR59801_i: 1,4-alpha-D-Glucan:1,4-alpha-D-glucan 4-alpha-D-glycosyltransferase | maltose ⇌ D-glucopyranose + linear maltodextrin | intracellular | 2.4.1.25 | Bbr_0116 or Bbr_1650 or Bbr_0111 or Bbr_1857 | -
MNXR59287_i: Sucrose:1,4-alpha-D-glucan 4-alpha-D-glucosyltransferase | sucrose + linear maltodextrin ⇌ beta-D-fructofuranose + linear maltodextrin | intracellular | 2.4.1.4 | Bbr_0361 | -
MNXR61294_i: alpha-maltose 1-phosphate:(1->4)-alpha-D-glucan 4-alpha-D-maltosyltransferase | linear maltodextrin + phosphate ⇌ alpha-maltose 1-phosphate + linear maltodextrin | intracellular | 2.4.99.16 | Bbr_0296 | -
MNXR35952_i: ATP:D-fructose 6-phosphotransferase | H(+) + ADP + beta-D-fructofuranose 6-phosphate(2-) ⇌ beta-D-fructofuranose + ATP | intracellular | 2.7.1.1, 2.7.1.4 | Bbr_1252 | -
MNXR57585_i: Sucrose 6-phosphate fructohydrolase | H2O + Sucrose 6-phosphate ⇌ beta-D-fructofuranose + alpha-D-glucose 6-phosphate(2-) | intracellular | 3.2.1.26, 3.2.1.- | Bbr_0020 or Bbr_1324 | -
MNXR34806_i: sucrose:phosphate alpha-D-glucosyltransferase | sucrose + phosphate ⇌ beta-D-fructofuranose + alpha-D-glucose 1-phosphate(2-) | intracellular | 2.4.1.7 | Bbr_0100 | -
MNXR14507_i: cellobiose glucohydrolase | H2O + cellobiose ⇌ 2 beta-D-glucose | intracellular | 3.2.1.21 | Bbr_1442 or Bbr_1903 or Bbr_1907 | -
MNXR35780_i: 1,4-beta-D-Glucan glucohydrolase | H2O + Cellulose ⇌ beta-D-glucose + Cellulose | intracellular | 3.2.1.21 | Bbr_1442 or Bbr_1903 or Bbr_1907 | -
MNXR3648_i: Maltose alpha-D-glucosylmutase | alpha,alpha-trehalose ⇌ maltose | intracellular | 5.4.99.16, 5.4.99.6 | Bbr_0117 | -

Genes: Bbr_0405, Bbr_1595, Bbr_0161, Bbr_1488, Bbr_1325, Bbr_1025, Bbr_1252, Bbr_1442, Bbr_1903, Bbr_1907, Bbr_0020, Bbr_1324, Bbr_0111, Bbr_1857, Bbr_0913, Bbr_0746, Bbr_0117, Bbr_0116, Bbr_1650, Bbr_0060, Bbr_0361, Bbr_0942, Bbr_0100, Bbr_1855, Bbr_0296, Bbr_0763, Bbr_1647